# Sphingolipid metabolism - Anoxybacillus sp. B2M1
KEGG pathway anm00600
Organism: Anoxybacillus sp. B2M1 (Prokaryotes > Bacteria > Bacilli > Anoxybacillus)
Genes are placed on KEGG's reference pathway by orthology. The organism may not use every step.
Class: Metabolism > Lipid metabolism

## Reactions
Digalactosylceramide => Galactosylceramide. Digalactosylceramide + H2O <=> Galactosylceramide + D-Galactose (R04019, EC 3.2.1.22). Catalysed by alpha-galactosidase: GFC28_199.
alpha-D-Galactosyl-(1->4)-beta-D-galactosyl-(1->4)-beta-D-glucosyl-(1<->1)-ceramide => Lactosylceramide. alpha-D-Galactosyl-(1->4)-beta-D-galactosyl-(1->4)-beta-D-glucosyl-(1<->1)-ceramide + H2O <=> D-Galactose + Lactosylceramide (R03618, EC 3.2.1.22). Catalysed by alpha-galactosidase: GFC28_199.
